PR_BR_Cellulose (itsamit/BovineGut): Reactions with no subsystem (part 2 of 4)
Organism: an organism or community that the file does not name
690 reactions and 399 genes.

- (R)-Mandelate + NAD ⇌ Benzoylformate + NADH + H+ in the c0br. rxn02687 (EC 1.1.1.379, 1.2.1.-), encoded by fig|6666666.1104739.peg.1038.
- Riboflavin + NADH + 2 H+ ⇌ Reduced riboflavin + NAD in the c0br. reduced riboflavin NAD plus oxidoreductase (EC 1.5.1.30, 1.5.1.41), encoded by fig|6666666.1104739.peg.141.
- 8-methyl-3-oxo-nonanoyl-ACP + NADPH + H+ ⇌ 8-methyl-3-hydroxy-nonanoyl-ACP + NADP in the c0br. 8-methyl-3-oxo-nonanoyl-ACP:NADP+ oxidoreductase (EC 1.1.1.0), encoded by fig|6666666.1104739.peg.1248.
- TTP + NAD ⇌ dTDP + NADP + H+ in the c0br. NAD kinase (dTTP) (EC 2.7.1.23), encoded by fig|6666666.1104739.peg.328.
- gly-pro-L + H2O → Glycine + L-Proline in the c0br. methionyl aminopeptidase, encoded by fig|6666666.1104739.peg.683 or fig|6666666.1104739.peg.1383.
- fa4 + ATP + CoA → fa4coa + PPi + AMP in the c0br. FACOAL150(anteiso) (EC 6.2.1.3), encoded by fig|6666666.1104739.peg.196 or fig|6666666.1104739.peg.255 or fig|6666666.1104739.peg.88 or fig|6666666.1104739.peg.260 or fig|6666666.1104739.peg.1430.
- 3-Oxooctodecanoyl-ACP + NADPH + H+ ⇌ 3-Hydroxyoctodecanoyl-ACP + NADP in the c0br. 3-Hydroxyoctodecanoyl-ACP:NADP+ oxidoreductase (EC 1.1.1.0), encoded by fig|6666666.1104739.peg.1248.
- 1,2-diisotetradecanoyl-sn-glycerol 3-phosphate + CTP ⇌ CDP-1,2-diisotetradecanoylglycerol + PPi + H+ in the c0br. isotetradecanoyl-phosphatidate cytidylyltransferase (EC 2.7.7.41), encoded by fig|6666666.1104739.peg.266.
- L-Lactate + Ubiquinone-8 → Pyruvate + Ubiquinol-8 in the c0br. lactate oxidation (EC 1.1.2.3), encoded by fig|6666666.1104739.peg.590.
- ALCTT + TPP ⇌ Pyruvate + 2-Hydroxyethyl-ThPP in the c0br. 2-Acetolactate pyruvate-lyase (carboxylating) (EC 2.2.1.6), encoded by (fig|6666666.1104739.peg.1573) and (fig|6666666.1104739.peg.1572).
- D-Arabinose + Pyruvate → KDO in the c0br. 3 deoxy D manno octulosonate D arabinose lyase pyruvate forming (EC 4.1.2.23), encoded by unknown gene.
- SHCHC + Pyruvate + CO2 → 2-Oxoglutarate + Isochorismate + H+ in the c0br. menaquinone biosynthesis protein related (EC 2.5.1.64, 4.1.1.71, 4.1.3.-), encoded by unknown gene.
- N-Methyl-2-oxoglutaramate + H2O ⇌ Methanamine + 2-Oxoglutarate in the c0br. N-Methyl-2-oxoglutaramate methylamidohydrolase (EC 3.5.1.36), encoded by fig|6666666.1104739.peg.1374.
- CO2 + H+ + Succinyl-CoA + Reducedferredoxin ⇌ CoA + 2-Oxoglutarate + Oxidizedferredoxin in the c0br. 2-oxoglutarate synthase (rev) (EC 1.2.7.3), no gene assigned.
- NADP + H+ + Reducedferredoxin ⇌ NADPH + Oxidizedferredoxin in the c0br. Ferredoxin:NADP+ oxidoreductase (EC 1.18.1.2), encoded by fig|6666666.1104739.peg.1814.
- CO2 + Acetyl-CoA + H+ + Reducedferredoxin ⇌ CoA + Pyruvate + Oxidizedferredoxin in the c0br. pyruvate ferredoxin oxidoreductase (EC 1.2.7.1), no gene assigned.
- N-Methylhexanamide + H2O ⇌ Hexanoate + Methanamine in the c0br. N-Methylhexanamide amidohydrolase (EC 3.5.1.39), encoded by fig|6666666.1104739.peg.501.
- 2-Oxobutyrate + 2-Hydroxyethyl-ThPP ⇌ 2-Aceto-2-hydroxybutanoate + TPP in the c0br. (S)-2-Aceto-2-hydroxybutanoate pyruvate-lyase (carboxylating) (EC 2.2.1.6), encoded by (fig|6666666.1104739.peg.1572) and (fig|6666666.1104739.peg.1573).
- Biuret + H2O + H+ ⇌ Urea + CO2 + NH3 in the c0br. Biuret amidohydrolase (EC 3.5.1.84), encoded by fig|6666666.1104739.peg.1385 or fig|6666666.1104739.peg.859 or fig|6666666.1104739.peg.261.
- 4-methyl-3-oxo-pentanoyl-ACP + NADPH + H+ ⇌ 4-methyl-3-hydroxy-pentanoyl-ACP + NADP in the c0br. 4-methyl-3-oxo-pentanoyl-ACP:NADP+ oxidoreductase (EC 1.1.1.0), encoded by fig|6666666.1104739.peg.1248.
- 10-methyl-3-oxo-undecanoyl-ACP + NADPH + H+ ⇌ 10-methyl-3-hydroxy-undecanoyl-ACP + NADP in the c0br. 10-methyl-3-oxo-undecanoyl-ACP:NADP+ oxidoreductase (EC 1.1.1.0), encoded by fig|6666666.1104739.peg.1248.
- Undecaprenyl-diphospho-N-acetylmuramoyl-(N-acetylglucosamine)-L-alanyl-D-glutamyl-L-lysyl-D-alanyl-D-alanine + ATP + NH3 → Undecaprenyl-diphospho-N-acetylmuramoyl-(N-acetylglucosamine)-L-alanyl-D-glutaminyl-L-lysyl-D-alanyl-D-alanine + ADP + Phosphate + H+ in the c0br. Undecaprenyl-diphospho-N-acetylmuramoyl-(N-acetylglucosamine)- (EC 6.3.1.2), encoded by fig|6666666.1104739.peg.606 or fig|6666666.1104739.peg.1521.
- Inositol 1-phosphate ⇌ D-glucose-6-phosphate in the c0br. myo Inositol 1 phosphate synthase, encoded by fig|6666666.1104739.peg.1031.
- dATP + GMP + H+ ⇌ dADP + GDP in the c0br. guanylate kinase (GMP:dATP), encoded by fig|6666666.1104739.peg.797.
- 5beta-Cholestane-3alpha,7alpha,26-triol + NAD ⇌ 3alpha,7alpha-Dihydroxy-5beta-cholestan-26-al + NADH + H+ in the c0br. rxn03282 (EC 1.1.1.1), encoded by fig|6666666.1104739.peg.953.
- Brachiose + H2O → 2 D-Glucose in the c0br. Isomaltose 6-alpha-D-glucanohydrolase (EC 3.2.1.10), encoded by fig|6666666.1104739.peg.1279.
- → RNA transcription in the c0br. RNA transcription, encoded by unknown gene and (fig|6666666.1104739.peg.482) and (fig|6666666.1104739.peg.1133) and unknown gene and (fig|6666666.1104739.peg.919) and unknown genes and (fig|6666666.1104739.peg.1571) and (fig|6666666.1104739.peg.1353) and unknown gene and (fig|6666666.1104739.peg.1352) and unknown gene and (fig|6666666.1104739.peg.925).
- 1,2-dioctadecanoyl-sn-glycerol 3-phosphate + CTP ⇌ CDP-1,2-dioctadecanoylglycerol + PPi + H+ in the c0br. CDP-diacylglycerol synthetase (n-C18:0) (EC 2.7.7.41), encoded by fig|6666666.1104739.peg.266.
- 1-tetradec-7-enoyl-sn-glycerol 3-phosphate + H2O → tetradecenoate + 2 H+ + Glycerol-3-phosphate in the c0br. Lysophospholipase L1 (2-acylglycerophosphotidate, n-C14:1) (periplasm) (EC 3.1.1.5), encoded by fig|6666666.1104739.peg.1177.
- 1,2-didodecanoyl-sn-glycerol 3-phosphate + CTP ⇌ CDP-1,2-didodecanoylglycerol + PPi + H+ in the c0br. CDP-diacylglycerol synthetase (n-C12:0) (EC 2.7.7.41), encoded by fig|6666666.1104739.peg.266.
- Acetyl-CoA + Maltose → Acetyl-maltose + CoA in the c0br. Acetyl-CoA:maltose O-acetyltransferase (EC 2.3.1.79), encoded by fig|6666666.1104739.peg.518.
- Ala-Leu + H2O → L-Leucine + L-Alanine in the c0br. aminopeptidase (EC 3.4.13.18), encoded by fig|6666666.1104739.peg.683 or fig|6666666.1104739.peg.1383.
- Prenol-45n teichoic acid-glucose substituted + Peptidoglycan polymer (n-1 subunits) ⇌ glycerol teichoic acid (n=45), linked, glucose substituted + H+ + Undecaprenylphosphate in the c0br. Teichoic acid (glucose substituted) export (EC 3.6.3.40), encoded by (fig|6666666.1104739.peg.515) and unknown gene.
- Prenol-45n teichoic acid + Peptidoglycan polymer (n-1 subunits) ⇌ glycerol teichoic acid (n=45), linked, unsubstituted + H+ + Undecaprenylphosphate in the c0br. Teichoic acid (unsubstituted) export (EC 3.6.3.40), encoded by (fig|6666666.1104739.peg.515) and unknown gene.
- Prenol-45n teichoic acid-alanine substituted + Peptidoglycan polymer (n-1 subunits) ⇌ glycerol teichoic acid (n=45), linked, D-ala substituted + H+ + Undecaprenylphosphate in the c0br. Teichoic acid (D-alanine substituted) export (EC 3.6.3.40), encoded by unknown gene and (fig|6666666.1104739.peg.515).
- Secondary alcohol + NAD ⇌ Ketone + NADH + H+ in the c0br. Secondary_alcohol:NAD+ oxidoreductase (EC 1.1.1.1), encoded by fig|6666666.1104739.peg.953.
- fa12 + ATP + CoA → fa12coa + PPi + AMP in the c0br. FACOAL170(anteiso) (EC 6.2.1.3), encoded by fig|6666666.1104739.peg.88 or fig|6666666.1104739.peg.260 or fig|6666666.1104739.peg.1430 or fig|6666666.1104739.peg.196 or fig|6666666.1104739.peg.255.
- → Protein biosynthesis in the c0br. Protein biosynthesis, encoded by (fig|6666666.1104739.peg.940) and (fig|6666666.1104739.peg.787) and (fig|6666666.1104739.peg.960) and (fig|6666666.1104739.peg.807) and (fig|6666666.1104739.peg.1734) and (fig|6666666.1104739.peg.936) and (fig|6666666.1104739.peg.949) and unknown gene and (fig|6666666.1104739.peg.222) and (fig|6666666.1104739.peg.933) and (fig|6666666.1104739.peg.950) and (fig|6666666.1104739.peg.547) and (fig|6666666.1104739.peg.1466) and (fig|6666666.1104739.peg.948) and (fig|6666666.1104739.peg.961) and (fig|6666666.1104739.peg.941) and (fig|6666666.1104739.peg.928) and unknown gene and (fig|6666666.1104739.peg.927) and (fig|6666666.1104739.peg.1699) and (fig|6666666.1104739.peg.1467) and (fig|6666666.1104739.peg.947) and (fig|6666666.1104739.peg.308) and (fig|6666666.1104739.peg.262) and (fig|6666666.1104739.peg.1581) and (fig|6666666.1104739.peg.1492) and (fig|6666666.1104739.peg.890) and (fig|6666666.1104739.peg.972) and (fig|6666666.1104739.peg.307) and (fig|6666666.1104739.peg.939) and (fig|6666666.1104739.peg.945) and (fig|6666666.1104739.peg.1010 or fig|6666666.1104739.peg.1920) and (fig|6666666.1104739.peg.167) and (fig|6666666.1104739.peg.1569) and (fig|6666666.1104739.peg.1716) and (fig|6666666.1104739.peg.1698) and (fig|6666666.1104739.peg.665) and unknown gene and (fig|6666666.1104739.peg.943) and (fig|6666666.1104739.peg.938) and (fig|6666666.1104739.peg.1690) and (fig|6666666.1104739.peg.841) and (fig|6666666.1104739.peg.1706) and (fig|6666666.1104739.peg.932) and unknown gene and (fig|6666666.1104739.peg.983) and (fig|6666666.1104739.peg.935) and unknown gene and (fig|6666666.1104739.peg.546) and (fig|6666666.1104739.peg.934) and unknown gene and (fig|6666666.1104739.peg.360) and (fig|6666666.1104739.peg.788) and (fig|6666666.1104739.peg.1491) and (fig|6666666.1104739.peg.1423) and unknown gene and (fig|6666666.1104739.peg.951) and (fig|6666666.1104739.peg.171) and (fig|6666666.1104739.peg.924) and (fig|6666666.1104739.peg.1493) and (fig|6666666.1104739.peg.952) and (fig|6666666.1104739.peg.1587) and (fig|6666666.1104739.peg.1578) and (fig|6666666.1104739.peg.901) and (fig|6666666.1104739.peg.946) and (fig|6666666.1104739.peg.1134) and (fig|6666666.1104739.peg.321) and (fig|6666666.1104739.peg.1155) and (fig|6666666.1104739.peg.281) and (fig|6666666.1104739.peg.1464) and (fig|6666666.1104739.peg.926) and (fig|6666666.1104739.peg.1265) and (fig|6666666.1104739.peg.942) and (fig|6666666.1104739.peg.1501) and (fig|6666666.1104739.peg.840) and (fig|6666666.1104739.peg.944) and (fig|6666666.1104739.peg.937).
- 14-methyl-3-oxo-pentadecanoyl-ACP + NADPH + H+ ⇌ 14-methyl-3-hydroxy-pentadecanoyl-ACP + NADP in the c0br. 14-methyl-3-oxo-pentadecanoyl-ACP:NADP+ oxidoreductase (EC 1.1.1.0), encoded by fig|6666666.1104739.peg.1248.
- ATP + Anthranilate ⇌ N-Adenylylanthranilate + PPi + H+ in the c0br. ATP:anthranilate N-adenylyltransferase (EC 2.7.7.55), encoded by fig|6666666.1104739.peg.1070.
- 1,2-dihexadec-9-enoyl-sn-glycerol 3-phosphate + CTP ⇌ CDP-1,2-dihexadec-9-enoylglycerol + PPi + H+ in the c0br. CDP-diacylglycerol synthetase (n-C16:1) (EC 2.7.7.41), encoded by fig|6666666.1104739.peg.266.
- 1,2-dianteisopentadecanoyl-sn-glycerol 3-phosphate + CTP ⇌ PPi + H+ + CDP-1,2-dianteisopentadecanoylglycerol in the c0br. anteisopentadecanoyl-phosphatidate cytidylyltransferase (EC 2.7.7.41), encoded by fig|6666666.1104739.peg.266.
- 2-Acyl-sn-glycero-3-phosphoglycerol tetradec-7-enoyl + H2O → H+ + Glycerophosphoglycerol + tetradecenoate in the c0br. Lysophospholipase L2 (2-acylglycerophosphoglycerol, n-C14:1) (EC 3.1.1.5), encoded by fig|6666666.1104739.peg.1177.
- Dextrin + 5 H2O → 6 D-Glucose in the c0br. Maltodextrin glucosidase (dextrin), encoded by fig|6666666.1104739.peg.1279.
- UDP-glucosamine ⇌ UDP-galactosamine in the c0br. UDPglucosamine 4-epimerase (EC 5.1.3.16), encoded by fig|6666666.1104739.peg.874.
- 5-Hydroxyisourate + H2O → CO2 + H+ + (R)-Allantoin in the c0br. rxn04132, encoded by unknown gene.
- 2-Acyl-sn-glycero-3-phosphoethanolamine tetradec-7-enoyl + H2O → H+ + Glycerophosphoethanolamine + tetradecenoate in the c0br. Lysophospholipase L2 (2-acylglycerophosphoethanolamine, n-C14:1) (EC 3.1.1.5), encoded by fig|6666666.1104739.peg.1177.
- Protein histidine + ATP ⇌ Protein N-pros-phosphohistidine + ADP + H+ in the c0br. ATP:protein-L-histidine N(pi)-phosphotransferase (EC 2.7.13.1), encoded by fig|6666666.1104739.peg.159.
- Selenohomocysteine + L-Serine ⇌ Selenocystathionine + H2O in the c0br. L-Serine hydro-lyase (adding homocysteine) (EC 4.2.1.22), encoded by fig|6666666.1104739.peg.718.
- fa1 + ATP + CoA → fa1coa + PPi + AMP in the c0br. FACOAL140(ISO) (EC 6.2.1.3), encoded by fig|6666666.1104739.peg.196 or fig|6666666.1104739.peg.255 or fig|6666666.1104739.peg.1430 or fig|6666666.1104739.peg.260 or fig|6666666.1104739.peg.88.
- 1,2-dioctadec-11-enoyl-sn-glycerol 3-phosphate + CTP ⇌ PPi + H+ + CDP-1,2-dioctadec-11-enoylglycerol in the c0br. CDP-diacylglycerol synthetase (n-C18:1) (EC 2.7.7.41), encoded by fig|6666666.1104739.peg.266.
- 1,2-dihexadecanoyl-sn-glycerol 3-phosphate + CTP ⇌ PPi + H+ + CDP-1,2-dihexadecanoylglycerol in the c0br. CDP-diacylglycerol synthetase (n-C16:0) (EC 2.7.7.41), encoded by fig|6666666.1104739.peg.266.
- Protein serine ⇌ [Protein]-D-serine in the c0br. [Protein]-L-serine epimerase (EC 5.1.1.16), encoded by fig|6666666.1104739.peg.1628.
- fa11 + ATP + CoA → fa11coa + PPi + AMP in the c0br. FACOAL170(ISO) (EC 6.2.1.3), encoded by fig|6666666.1104739.peg.1430 or fig|6666666.1104739.peg.260 or fig|6666666.1104739.peg.88 or fig|6666666.1104739.peg.196 or fig|6666666.1104739.peg.255.
- DPG + ATP ⇌ cDPG + ADP + Phosphate + H+ in the c0br. cyclic 2,3-diphosphoglycerate synthase (EC 4.6.1.-), encoded by fig|6666666.1104739.peg.137.
- H2O + H+ + L-2-Lysophosphatidylethanolamine → Glycerophosphoethanolamine + ocdca in the c0br. Lysophospholipase L1 (2-acylglycerophosphoethanolamine, n-C18:0) (periplasm) (EC 3.1.1.5), encoded by fig|6666666.1104739.peg.1177.
- S-Methyl-3-phospho-1-thio-D-glycerate + H2O ⇌ S-Methyl-1-thio-D-glycerate + Phosphate + H+ in the c0br. S-Methyl-3-phospho-1-thio-D-glycerate phosphohydrolase (EC 3.1.3.14), encoded by fig|6666666.1104739.peg.406.
- 3-Lysolecithin ⇌ 2-Lysolecithin in the c0br. Lysolecithin 2,3-acylmutase (EC 5.4.1.1), encoded by fig|6666666.1104739.peg.1384.
- fa3 + ATP + CoA → fa3coa + PPi + AMP in the c0br. FACOAL150(ISO) (EC 6.2.1.3), encoded by fig|6666666.1104739.peg.1430 or fig|6666666.1104739.peg.88 or fig|6666666.1104739.peg.260 or fig|6666666.1104739.peg.196 or fig|6666666.1104739.peg.255.
- 1,2-diisopentadecanoyl-sn-glycerol 3-phosphate + CTP ⇌ PPi + H+ + CDP-1,2-diisopentadecanoylglycerol in the c0br. isopentadecanoyl-phosphatidate cytidylyltransferase (EC 2.7.7.41), encoded by fig|6666666.1104739.peg.266.
- Dihydrolipoamide + NAD ⇌ Lipoamide + NADH + H+ in the c0br. Dihydrolipoamide:NAD+ oxidoreductase (EC 1.8.1.4), encoded by fig|6666666.1104739.peg.1524.
- 2-tetradec-7-enoyl-sn-glycerol 3-phosphate + H2O → 2 H+ + Glycerol-3-phosphate + tetradecenoate in the c0br. Lysophospholipase L2 (2-acylglycerophosphotidate, n-C14:1) (EC 3.1.1.5), encoded by fig|6666666.1104739.peg.1177.
- 6-methyl-3-oxo-heptanoyl-ACP + NADPH + H+ ⇌ 6-methyl-3-hydroxy-heptanoyl-ACP + NADP in the c0br. 6-methyl-3-oxo-heptanoyl-ACP:NADP+ oxidoreductase (EC 1.1.1.0), encoded by fig|6666666.1104739.peg.1248.
- ATP + NH3 + Undecaprenyl-diphospho-N-acetylmuramoyl--N-acetylglucosamine-L-ala-D-glu-meso-2-6-diaminopimeloyl-D-ala-D-ala → Undecaprenyl-diphospho-N-acetylmuramoyl-(N-acetylglucosamine)-L-alanyl-D-glutaminyl-meso-2,6-diaminopimeloyl-D-alanyl-D-alanine + ADP + Phosphate + H+ in the c0br. Undecaprenyl-diphospho-N-acetylmuramoyl-(N-acetylglucosamine)- (EC 6.3.1.2), encoded by fig|6666666.1104739.peg.1521 or fig|6666666.1104739.peg.606.
- Glycogen + Phosphate ⇌ glycogen(n-1) + Glucose-1-phosphate in the c0br. 1 4 alpha glucan branching enzyme, encoded by fig|6666666.1104739.peg.1158.
- Undecaprenyl-diphospho-N-acetylmuramoyl--N-acetylglucosamine-L-ala-D-glu-meso-2-6-diaminopimeloyl-D-ala-D-ala + Peptidoglycan polymer (n-1 subunits) ⇌ Bactoprenyl diphosphate + Peptidoglycan polymer (n subunits) in the c0br. Peptidoglycan subunit synthesis, encoded by fig|6666666.1104739.peg.1032 or fig|6666666.1104739.peg.1833.
- Triphosphate + AMP ⇌ ADP + PPi in the c0br. adenylate kinase (Inorganic triphosphate), encoded by fig|6666666.1104739.peg.930.
- H2O + 5-Hydroxyisourate → CO2 + H+ + Allantoin in the c0br. rxn04133, encoded by unknown gene.
- Allantoin + H2O ⇌ Allantoate in the c0br. Allantoin amidohydrolase (EC 3.5.2.5), encoded by fig|6666666.1104739.peg.1375.
- H2O2 + trdrd → 2 H2O + trdox in the c0br. hydrogen peroxide reductase (thioredoxin) (EC 1.11.1.-), encoded by fig|6666666.1104739.peg.1841.
- 1,2-ditetradecanoyl-sn-glycerol 3-phosphate + CTP ⇌ PPi + H+ + CDP-1,2-ditetradecanoylglycerol in the c0br. CDP-diacylglycerol synthetase (n-C14:0) (EC 2.7.7.41), encoded by fig|6666666.1104739.peg.266.
- 12-methyl-3-oxo-tridecanoyl-ACP + NADPH + H+ ⇌ 12-methyl-3-hydroxy-tridecanoyl-ACP + NADP in the c0br. 12-methyl-3-oxo-tridecanoyl-ACP:NADP+ oxidoreductase (EC 1.1.1.0), encoded by fig|6666666.1104739.peg.1248.
- 2-Dehydropantoate ⇌ Formaldehyde + 3-Methyl-2-oxobutanoate in the c0br. 2 dehydropantoate formaldehyde lyase 3 methyl 2 oxobutanoate forming (EC 2.1.2.11, 4.1.2.12), encoded by fig|6666666.1104739.peg.292.
- Formaldehyde + Mycothiol + NAD ⇌ S-Formylmycothiol + NADH + H+ in the c0br. formaldehyde:NAD+ oxidoreductase (mycothiol-formylating) (EC 1.2.1.-, 1.2.1.66), encoded by fig|6666666.1104739.peg.1038.
- Adenosine 3-5-bisphosphate + H2O → AMP + Phosphate in the c0br. Adenosine 3 5 bisphosphate 3 phosphohydrolase (EC 3.1.3.7), encoded by unknown gene.
- Squalene 2,3-oxide + NAD + H2O ⇌ Supraene + O2 + H+ + NADH in the c0br. Squalene epoxidase, endoplasmic reticular (NAD), encoded by unknown gene.
- heptosyl-heptosyl-kdo2-lipidA + ATP → phospho-heptosyl-heptosyl-kdo2-lipidA + ADP + 4 H+ in the c0br. LPS heptose kinase I (LPS core synthesis), encoded by unknown gene.
- phospho-heptosyl-heptosyl-kdo2-lipidA + ADP-L-glycero-D-manno-heptose → heptosyl-phospho-heptosyl-heptosyl-kdo2-lipidA + ADP in the c0br. heptosyltransferase III (LPS core synthesis), encoded by unknown gene.
- heptosyl-phospho-heptosyl-heptosyl-kdo2-lipidA + ATP → ADP + H+ + phospho-heptosyl-phospho-heptosyl-heptosyl-kdo2-lipidA in the c0br. LPS heptose kinase II (LPS core synthesis), encoded by unknown gene.
- phospho-heptosyl-phospho-heptosyl-heptosyl-kdo2-lipidA + CMP-KDO → kdo-phospho-heptosyl-phospho-heptosyl-heptosyl-kdo2-lipidA + H+ + CMP in the c0br. 3-deoxy-D-manno-octulosonic acid transferase III (LPS core biosynthesis), encoded by unknown gene.
- kdo-phospho-heptosyl-phospho-heptosyl-heptosyl-kdo2-lipidA + 4 H+ + dTDP-rhamnose → dTDP + inner core oligosaccharide lipid A in the c0br. rhamnosyltransferase I (LPS core biosynthesis), encoded by unknown gene.
- inner core oligosaccharide lipid A + UDP-glucose → glucosyl-inner core oligosaccharide lipid A + 4 H+ + UDP in the c0br. glucosyltransferase I (LPS core synthesis), encoded by unknown gene.
- glucosyl-inner core oligosaccharide lipid A + UDP-glucose → galactosyl-glucosyl-inner core oligosaccharide lipid A + UDP in the c0br. galactosyltransferase I (LPS core synthesis), encoded by unknown gene.
- UDP-glucose + galactosyl-glucosyl-inner core oligosaccharide lipid A → glucosyl-galactosyl-glucosyl-inner core oligosaccharide lipid A + UDP in the c0br. glucosyltransferase II (LPS core synthesis), encoded by unknown gene.
- glucosyl-galactosyl-glucosyl-inner core oligosaccharide lipid A + UDP-glucose → glucosyl-glucosyl-galactosyl-glucosyl-inner core oligosaccharide lipid A + UDP in the c0br. glucosyltransferase III (LPS core synthesis), encoded by unknown gene.
- glucosyl-glucosyl-galactosyl-glucosyl-inner core oligosaccharide lipid A + ADP-L-glycero-D-manno-heptose → core oligosaccharide lipid A + ADP in the c0br. heptosyltransferase IV (LPS core synthesis), encoded by unknown gene.
- 2 2-Octaprenylphenol + O2 → 2 2-Octaprenyl-6-hydroxyphenol in the c0br. 2-octaprenylphenol hydroxylase, encoded by unknown gene.
- O2 + 2-Octaprenyl-6-methoxyphenol → 2-Octaprenyl-6-methoxy-1,4-benzoquinone + H2O in the c0br. 2-octaprenyl-6-methoxyphenol hydroxylase, encoded by unknown gene.
- ADP + UDP → AMP + H+ + UTP in the c0br. Uridine triphosphate:AMP phosphotransferase (EC 2.7.4.10), encoded by unknown gene.
- → PPi in the extracellular space. cpd00012[b] exchange, no gene assigned. Closed in the default model.
- ⇌ N2 in the extracellular space. cpd00528[b] exchange, no gene assigned.
- ⇌ Phosphate in the extracellular space. cpd00009[b] exchange, no gene assigned.
- ⇌ Cellulose in the extracellular space. cpd11746[b] exchange, no gene assigned.
- Cellulose + H2O → Cellodextrin in the extracellular space. cellulosebreakdown1, encoded by celZ.
- Cellodextrin + H2O → 2 CELB in the extracellular space. cellulosebreakdown2, encoded by celY.
- CELB + H2O → 2 D-Glucose in the extracellular space. cellulosebreakdown3, encoded by bglB.
- CELB + H2O → 2 D-Glucose in the extracellular space. cellulosebreakdown3, encoded by bglB.
- Cellodextrin + H2O → 2 CELB in the extracellular space. cellulosebreakdown2, encoded by celY.
- Adenosine → in the extracellular space. EX_cpd00182_b, no gene assigned.
- Fumarate → in the extracellular space. EX_cpd00106_b, no gene assigned.
- Succinate → in the extracellular space. EX_cpd00036_b, no gene assigned. Closed in the default model.
- Deoxyuridine → in the extracellular space. EX_cpd00412_b, no gene assigned.
- Inosine → in the extracellular space. EX_cpd00246_b, no gene assigned.
- Cytidine → in the extracellular space. EX_cpd00367_b, no gene assigned.
- Thymidine → in the extracellular space. EX_cpd00184_b, no gene assigned.
- chromate → in the extracellular space. EX_cpd11595_b, no gene assigned. Closed in the default model.
- Deoxyadenosine → in the extracellular space. EX_cpd00438_b, no gene assigned.
- Uridine → in the extracellular space. EX_cpd00249_b, no gene assigned.
- Deoxycytidine → in the extracellular space. EX_cpd00654_b, no gene assigned.
- Xylose → in the extracellular space. EX_cpd00154_b, no gene assigned.
- L-Aspartate → in the extracellular space. EX_cpd00041_b, no gene assigned.
- Deoxyguanosine → in the extracellular space. EX_cpd00277_b, no gene assigned.
- Glucuronate → in the extracellular space. EX_cpd00164_b, no gene assigned.
- L-Asparagine → in the extracellular space. EX_cpd00132_b, no gene assigned.
- Deoxyinosine → in the extracellular space. EX_cpd03279_b, no gene assigned.
- D-Galacturonate → in the extracellular space. EX_cpd00280_b, no gene assigned.
- Galactose → in the extracellular space. EX_cpd00108_b, no gene assigned.
- L-Lactate → in the extracellular space. EX_cpd00159_b, no gene assigned.
- Guanosine → in the extracellular space. EX_cpd00311_b, no gene assigned.
- HYXN → in the extracellular space. EX_cpd00226_b, no gene assigned.
- L-Malate → in the extracellular space. EX_cpd00130_b, no gene assigned.
- L-Lysine → in the extracellular space. EX_cpd00039_b, no gene assigned.
- Putrescine → in the extracellular space. EX_cpd00118_b, no gene assigned.
- H2S2O3 ⇌ in the extracellular space. EX_cpd00268_b, no gene assigned.
- L-Isoleucine → in the extracellular space. EX_cpd00322_b, no gene assigned.
- Thiamine phosphate → in the extracellular space. EX_cpd00793_b, no gene assigned.
- 4-Hydroxybenzoate → in the extracellular space. EX_cpd00136_b, no gene assigned.
- 4-Hydroxy-benzylalcohol → in the extracellular space. EX_cpd15378_b, no gene assigned.
- fa6 + ATP + CoA → AMP + fa6coa + PPi in the c0pr. FACOAL160(ISO) (EC 6.2.1.3), encoded by fig|6666666.670881.peg.2608 or fig|6666666.670881.peg.1371 or fig|6666666.670881.peg.1372 or fig|6666666.670881.peg.481.
- 14-methyl-pentadecanoyl-ACP + CoA + 2 H+ ⇌ fa6coa + ACP in the c0pr. 14-methyl-pentadecanoyl-ACP:[acyl-carrier-protein] transferase (EC 2.3.1.0), encoded by fig|6666666.670881.peg.695.
- Myristoyl-ACP + CoA ⇌ Myristoyl-CoA + ACP in the c0pr. Acyl carrier protein acetyltransferase, encoded by fig|6666666.670881.peg.695.
- Octodecanoyl-ACP + CoA + H+ ⇌ strcoa + ACP in the c0pr. stearyl-ACP:[acyl-carrier-protein] transferase (EC 2.3.1.3), encoded by fig|6666666.670881.peg.695.
- 1-octadecanoyl-sn-glycerol 3-phosphate + strcoa + H+ → 1,2-dioctadecanoyl-sn-glycerol 3-phosphate + CoA in the c0pr. stearoyl-1-acylglycerol-3-phosphate O-acyltransferase (EC 2.3.1.51), encoded by unknown gene.
- 1,2-dioctadecanoyl-sn-glycerol 3-phosphate + CTP ⇌ CDP-1,2-dioctadecanoylglycerol + PPi + H+ in the c0pr. CDP-diacylglycerol synthetase (n-C18:0) (EC 2.7.7.41), encoded by fig|6666666.670881.peg.42.
- L-Serine + CDP-1,2-dioctadecanoylglycerol → CMP + 2 H+ + phosphatidylserine dioctadecanoyl in the c0pr. Phosphatidylserine syntase (n-C18:0) (EC 2.7.8.8), encoded by fig|6666666.670881.peg.1996.
- phosphatidylserine dioctadecanoyl + 2 H+ ⇌ phosphatidylethanolamine dioctadecanoyl + CO2 in the c0pr. Phosphatidylserine decarboxylase (n-C18:0) (EC 4.1.1.65), encoded by fig|6666666.670881.peg.1997.
- 0.010648 Isoheptadecanoylcardiolipin (B. subtilis) + 0.010648 Phosphatidylglycerol dioctadecanoyl + 0.010648 Diisoheptadecanoylphosphatidylethanolamine + 0.127801 L-Methionine + 0.00309647 Cl- + 0.00309647 Mg + 0.00309647 FAD + 0.0761465 L-Cysteine + 0.00309647 NADP + 0.010648 Anteisoheptadecanoylcardiolipin (B. subtilis) + 0.010648 Stearoylcardiolipin (B. subtilis) + DNA replication + 0.154519 L-Phenylalanine + 0.00309647 NAD + 0.0472019 L-Tryptophan + 0.00309647 Tetrahydrofolate + 0.00309647 CoA + 0.0792636 L-Histidine + 0.0908319 UTP + 0.0160207 dATP + 0.00309647 Spermidine + 0.211073 L-Threonine + Protein biosynthesis + 0.00309647 S-Adenosyl-L-methionine + 0.00309647 Pyridoxal phosphate + 0.010648 phosphatidylethanolamine dioctadecanoyl + 0.0160207 dGTP + 0.00309647 Ubiquinone-8 + 0.219088 L-Glutamine + 0.0160207 TTP + 0.375389 L-Leucine + 0.00309647 Zn2+ + 0.120677 L-Tyrosine + 0.00309647 K+ + 0.00309647 Putrescine + 0.00309647 TPP + 0.352233 L-Valine + 0.00309647 Co2+ + 0.00309647 Heme + 0.0250106 core oligosaccharide lipid A + 0.0160207 dCTP + 40.1102 ATP + RNA transcription + 0.00309647 Menaquinone 8 + 0.179456 L-Serine + 0.00309647 Ca2+ + 0.00309647 Fe2+ + 0.00309647 Siroheme + 0.0250106 Bactoprenyl diphosphate + 0.50987 Glycine + 0.246697 L-Arginine + 0.010648 Dianteisoheptadecanoylphosphatidylglycerol + 0.010648 Dianteisoheptadecanoylphosphatidylethanolamine + 0.0841036 CTP + 0.010648 Diisoheptadecanoylphosphatidylglycerol + 0.00309647 5-Methyltetrahydrofolate + 0.00309647 Riboflavin + 0.241799 L-Isoleucine + 0.200831 L-Aspartate + 0.00309647 GSH + 0.00309647 Sulfate + 0.00309647 Calomide + 0.00309647 2-Demethylmenaquinone 8 + 0.184355 L-Proline + 0.00309647 Cu2+ + 0.00309647 10-Formyltetrahydrofolate + 0.0250106 Peptidoglycan polymer (n subunits) + 0.00309647 ACP + 0.427934 L-Alanine + 0.00309647 fe3 → Biomass + 0.00309647 Cobinamide + 0.484601 PPi + 39.9969 Phosphate + 40 ADP + 0.00309647 Dimethylbenzimidazole + 0.00309647 apo-ACP + 0.0250106 Peptidoglycan polymer (n-1 subunits) + 40 H+ in the c0pr. GramNegativeBiomass auto biomass, no gene assigned.
- Peptidoglycan polymer (n-1 subunits) + Undecaprenyl-diphospho-N-acetylmuramoyl--N-acetylglucosamine-L-ala-D-glu-meso-2-6-diaminopimeloyl-D-ala-D-ala ⇌ Peptidoglycan polymer (n subunits) + Bactoprenyl diphosphate in the c0pr. Peptidoglycan subunit synthesis, encoded by fig|6666666.670881.peg.726.
- 0.0145 tcam + 0.016 glycerol teichoic acid (n=45), linked, unsubstituted + 0.0112 glycerol teichoic acid (n=45), linked, D-ala substituted + 0.00808 glycerol teichoic acid (n=45), linked, glucose substituted + 0.453 Peptidoglycan polymer (n subunits) ⇌ Cell wall of B. subtilis + 0.48828 Peptidoglycan polymer (n-1 subunits) in the c0pr. Cell wall biosynthesis, no gene assigned.
- Prenol-45n teichoic acid + Peptidoglycan polymer (n-1 subunits) ⇌ H+ + Undecaprenylphosphate + glycerol teichoic acid (n=45), linked, unsubstituted in the c0pr. Teichoic acid (unsubstituted) export (EC 3.6.3.40), no gene assigned.
- 0.167 Lipoteichoic acid content + 1.25e-05 tcam + 0.000168 Peptidoglycan polymer (n subunits) + 1.99e-05 glycerol teichoic acid (n=45), linked, unsubstituted + 1.44e-05 glycerol teichoic acid (n=45), linked, D-ala substituted + 1.07e-05 glycerol teichoic acid (n=45), linked, glucose substituted ⇌ Gram positive cell wall + 0.000213 Peptidoglycan polymer (n-1 subunits) in the c0pr. Gram positive cell wall biosynthesis, no gene assigned.
- CoA + 2 H+ + 13-methyl-tetra-decanoyl-ACP ⇌ fa3coa + ACP in the c0pr. 13-methyl-tetra-decanoyl-ACP:[acyl-carrier-protein] transferase (EC 2.3.1.0), encoded by fig|6666666.670881.peg.695.
- 2-Methylbutyryl-CoA + ACP ⇌ 2-methylbutyryl-ACP + CoA + H+ in the c0pr. 2-methylbutanoyl-CoA:[acyl-carrier-protein] transferase (EC 2.3.1.0), encoded by fig|6666666.670881.peg.695.
- Malonyl-acyl-carrierprotein- + 2-methylbutyryl-ACP → 4-methyl-3-oxo-hexanoyl-ACP + CO2 + ACP in the c0pr. 4-methyl-3-oxo-hexanoyl-ACP:malonyl-[acyl-carrier-protein] C-acyltransferase (decarboxylating) (EC 2.3.1.0), encoded by fig|6666666.670881.peg.2679 and fig|6666666.670881.peg.3071.
- Isobutyryl-CoA + ACP ⇌ isobutyryl-ACP + CoA + H+ in the c0pr. 2-methylpropionyl-CoA:[acyl-carrier-protein] transferase (EC 2.3.1.0), encoded by fig|6666666.670881.peg.695.
- Malonyl-acyl-carrierprotein- + isobutyryl-ACP → 4-methyl-3-oxo-pentanoyl-ACP + CO2 + ACP in the c0pr. 2-methylpropionyl-ACP:malonyl-[acyl-carrier-protein] C-acyltransferase (decarboxylating) (EC 2.3.1.0), encoded by fig|6666666.670881.peg.2679 and fig|6666666.670881.peg.3071.
- 14-methyl-hexa-decanoyl-ACP + CoA + 2 H+ ⇌ fa12coa + ACP in the c0pr. 14-methyl-hexa-decanoyl-ACP:[acyl-carrier-protein] transferase (EC 2.3.1.0), encoded by fig|6666666.670881.peg.695.
- Glycerol-3-phosphate + fa12coa → 1-anteisoheptadecanoyl-sn-glycerol 3-phosphate + CoA in the c0pr. anteisoheptadecanoyl-glycerol-3-phosphate O-acyltransferase (EC 2.3.1.15), encoded by unknown gene.
- fa12coa + 1-anteisoheptadecanoyl-sn-glycerol 3-phosphate → CoA + H+ + 1,2-dianteisoheptadecanoyl-sn-glycerol 3-phosphate in the c0pr. anteisoheptadecanoyl-1-acylglycerol-3-phosphate O-acyltransferase (EC 2.3.1.51), encoded by unknown gene.
- 1,2-dianteisoheptadecanoyl-sn-glycerol 3-phosphate + CTP ⇌ PPi + H+ + CDP-1,2-dianteisoheptadecanoylglycerol in the c0pr. anteisoheptadecanoyl-phosphatidate cytidylyltransferase (EC 2.7.7.41), encoded by fig|6666666.670881.peg.42.
- CDP-1,2-dianteisoheptadecanoylglycerol + L-Serine → Dianteisoheptadecanoylphosphatidylserine + CMP + 2 H+ in the c0pr. anteisoheptadecanoyl-CDPdiacylglycerol-serine O-phosphatidyltransferase (EC 2.7.8.8), encoded by fig|6666666.670881.peg.1996.
- 2 H+ + Dianteisoheptadecanoylphosphatidylserine ⇌ Dianteisoheptadecanoylphosphatidylethanolamine + CO2 in the c0pr. anteisoheptadecanoyl-phosphatidylserine decarboxylase (EC 4.1.1.65), encoded by fig|6666666.670881.peg.1997.
- Glycerol-3-phosphate + CDP-1,2-dianteisoheptadecanoylglycerol → Dianteisoheptadecanoylphosphatidylglycerophosphate + CMP in the c0pr. anteisoheptadecanoyl-CDPdiacylglycerol:sn-glycerol-3-phosphate 3-phosphatidyltransferase (EC 2.7.8.5), encoded by unknown gene.
- H2O + Dianteisoheptadecanoylphosphatidylglycerophosphate → Phosphate + Dianteisoheptadecanoylphosphatidylglycerol + H+ in the c0pr. anteisoheptadecanoyl-Phosphatidylglycerophosphate phosphohydrolase (EC 3.1.3.27), encoded by unknown gene.
- 2 Dianteisoheptadecanoylphosphatidylglycerol → Anteisoheptadecanoylcardiolipin (B. subtilis) + Glycerol in the c0pr. anteisoheptadecanoyl-cardiolipin synthase, encoded by unknown gene.
- Glycerol + H+ + Glycerol-3-phosphate → Glycerophosphoglycerol + H2O in the c0pr. Glycerophosphodiester phosphodiesterase (Glycerophosphoglycerol) (EC 3.1.4.46), encoded by unknown gene.
- H+ + ocdca + Glycerophosphoglycerol → H2O + 1-Acyl-sn-glycero-3-phosphoglycerol octadecanoyl in the c0pr. Lysophospholipase L1 (2-acylglycerophosphoglycerol, n-C18:0) (periplasm) (EC 3.1.1.5), encoded by unknown gene.
- 1-Acyl-sn-glycero-3-phosphoglycerol octadecanoyl + ocdca + H+ → Phosphatidylglycerol dioctadecanoyl + H2O in the c0pr. Phospholipase A2 (phosphatidylglycerol, n-C18:0) (periplasm) (EC 3.1.1.4), encoded by unknown gene.
- 2 Phosphatidylglycerol dioctadecanoyl → Stearoylcardiolipin (B. subtilis) + Glycerol in the c0pr. stearoyl-cardiolipin synthase, encoded by unknown gene.
- 12-methyl-tetra-decanoyl-ACP + CoA + 2 H+ ⇌ fa4coa + ACP in the c0pr. 12-methyl-tetra-decanoyl-ACP:[acyl-carrier-protein] transferase (EC 2.3.1.0), encoded by fig|6666666.670881.peg.695.
- CoA + 2 H+ + 12-methyl-tridecanoyl-ACP ⇌ fa1coa + ACP in the c0pr. 12-methyl-tridecanoyl-ACP:[acyl-carrier-protein] transferase (EC 2.3.1.0), encoded by fig|6666666.670881.peg.695.
- 15-methyl-hexa-decanoyl-ACP + CoA + 2 H+ ⇌ fa11coa + ACP in the c0pr. 15-methyl-hexa-decanoyl-ACP:[acyl-carrier-protein] transferase (EC 2.3.1.0), encoded by fig|6666666.670881.peg.695.
- fa11coa + Glycerol-3-phosphate → 1-isoheptadecanoyl-sn-glycerol 3-phosphate + CoA in the c0pr. isoheptadecanoyl-glycerol-3-phosphate O-acyltransferase (EC 2.3.1.15), encoded by unknown gene.
- 1-isoheptadecanoyl-sn-glycerol 3-phosphate + fa11coa → 1,2-diisoheptadecanoyl-sn-glycerol 3-phosphate + CoA + H+ in the c0pr. isoheptadecanoyl-1-acylglycerol-3-phosphate O-acyltransferase (EC 2.3.1.51), encoded by unknown gene.
- 1,2-diisoheptadecanoyl-sn-glycerol 3-phosphate + CTP ⇌ PPi + H+ + CDP-1,2-diisoheptadecanoylglycerol in the c0pr. isoheptadecanoyl-phosphatidate cytidylyltransferase (EC 2.7.7.41), encoded by fig|6666666.670881.peg.42.
- CDP-1,2-diisoheptadecanoylglycerol + L-Serine → Diisoheptadecanoylphosphatidylserine + CMP + 2 H+ in the c0pr. isoheptadecanoyl-CDPdiacylglycerol-serine O-phosphatidyltransferase (EC 2.7.8.8), encoded by fig|6666666.670881.peg.1996.
- 2 H+ + Diisoheptadecanoylphosphatidylserine ⇌ Diisoheptadecanoylphosphatidylethanolamine + CO2 in the c0pr. isoheptadecanoyl-phosphatidylserine decarboxylase (EC 4.1.1.65), encoded by fig|6666666.670881.peg.1997.
- CDP-1,2-diisoheptadecanoylglycerol + Glycerol-3-phosphate → Diisoheptadecanoylphosphatidylglycerophosphate + CMP in the c0pr. isoheptadecanoyl-CDPdiacylglycerol:sn-glycerol-3-phosphate 3-phosphatidyltransferase (EC 2.7.8.5), encoded by unknown gene.
- H2O + Diisoheptadecanoylphosphatidylglycerophosphate → Diisoheptadecanoylphosphatidylglycerol + Phosphate + H+ in the c0pr. isoheptadecanoyl-Phosphatidylglycerophosphate phosphohydrolase (EC 3.1.3.27), encoded by unknown gene.
- 2 Diisoheptadecanoylphosphatidylglycerol → Isoheptadecanoylcardiolipin (B. subtilis) + Glycerol in the c0pr. isoheptadecanoyl-cardiolipin synthase, encoded by unknown gene.
- Isovaleryl-CoA + ACP ⇌ CoA + H+ + isovaleryl-ACP in the c0pr. 3-methylbutanoyl-CoA:[acyl-carrier-protein] transferase (EC 2.3.1.0), encoded by fig|6666666.670881.peg.695.
- isovaleryl-ACP + Malonyl-acyl-carrierprotein- → 5-methyl-3-oxo-hexanoyl-ACP + CO2 + ACP in the c0pr. 3-methylbutanoyl-ACP:malonyl-[acyl-carrier-protein] C-acyltransferase (decarboxylating) (EC 2.3.1.0), encoded by fig|6666666.670881.peg.2679 and fig|6666666.670881.peg.3071.
- CO2 + ACP + 2 NADP + Myristoyl-ACP + H2O → Dodecanoyl-ACP + 2 NADPH + 2 H+ + Malonyl-acyl-carrierprotein- in the c0pr. fatty-acyl-ACP synthase (n-C14:0ACP), mitochondrial, encoded by unknown gene.
- Malonyl-acyl-carrierprotein- + 7-methyl-octanoyl-ACP → 9-methyl-3-oxo-decanoyl-ACP + CO2 + ACP in the c0pr. 7-methyl-octanoyl-ACP:malonyl-[acyl-carrier-protein] C-acyltransferase (decarboxylating) (EC 2.3.1.0), encoded by fig|6666666.670881.peg.3071 and fig|6666666.670881.peg.2679.
- PPi + AMP + H+ + Myristoyl-ACP ⇌ ATP + Myristic acid + ACP in the c0pr. myristate-[acyl-carrier-protein] ligase (EC 6.2.1.20), no gene assigned.